# Cardiolipin Biosynthesis CL(15:0/a-15:0/24:0/a-25:0) (SMP0222442)

Organism: Homo sapiens
Category: Metabolite Pathway / Metabolic

## Summary
Cardiolipin (CL) is an important component of the inner mitochondrial membrane where it constitutes about 20% of the total lipid composition. It is essential for the optimal function of numerous enzymes that are involved in mitochondrial energy metabolism (Wikipedia). Cardiolipin biosynthesis occurs mainly in the mitochondria, but there also exists an alternative synthesis route for CDP-diacylglycerol that takes place in the endoplasmic reticulum. This second route may supplement this pathway. All membrane-localized enzymes are coloured dark green in the image. First, dihydroxyacetone phosphate (or glycerone phosphate) from glycolysis is used by the cytosolic enzyme glycerol-3-phosphate dehydrogenase [NAD(+)] to synthesize sn-glycerol 3-phosphate. Second, the mitochondrial outer membrane enzyme glycerol-3-phosphate acyltransferase esterifies an acyl-group to the sn-1 position of sn-glycerol 3-phosphate to form 1-acyl-sn-glycerol 3-phosphate (lysophosphatidic acid or LPA). Third, the enzyme 1-acyl-sn-glycerol-3-phosphate acyltransferase converts LPA into phosphatidic acid (PA or 1,2-diacyl-sn-glycerol 3-phosphate) by esterifying an acyl-group to the sn-2 position of the glycerol backbone. PA is then transferred to the inner mitochondrial membrane to continue cardiolipin synthesis. Fourth, magnesium-dependent phosphatidate cytidylyltransferase catalyzes the conversion of PA into CDP-diacylglycerol. Fifth, CDP-diacylglycerol--glycerol-3-phosphate 3-phosphatidyltransferase synthesizes phosphatidylglycerophosphate (PGP). Sixth, phosphatidylglycerophosphatase and protein-tyrosine phosphatase dephosphorylates PGP to form phosphatidylglycerol (PG). Last, cardiolipin synthase catalyzes the synthesis of cardiolipin by transferring a phosphatidyl group from a second CDP-diacylglycerol to PG. It requires a divalent metal cation cofactor.

## Reactions among these elements
1. Dihydroxyacetone phosphate + NADH => Glycerol 3-phosphate + NAD; catalyst: Glycerol-3-phosphate dehydrogenase [NAD(+)], cytoplasmic (GPD1)
2. CDP-DG(15:0/15:0) + Glycerol 3-phosphate => PGP(15:0/15:0) + Cytidine monophosphate; catalyst: CDP-diacylglycerol--glycerol-3-phosphate 3-phosphatidyltransferase, mitochondrial

## Proteins
Glycerol-3-phosphate dehydrogenase [NAD(+)], cytoplasmic (GPD1, P21695); 1-Acyl-sn-glycerol-3-phosphate acyltransferase epsilon (AGPAT5, Q9NUQ2); Phosphatidate cytidylyltransferase 2 (CDS2, O95674); CDP-diacylglycerol--glycerol-3-phosphate 3-phosphatidyltransferase, mitochondrial (PGS1, Q32NB8); Phosphatidylglycerophosphatase and protein-tyrosine phosphatase 1 (PTPMT1, Q8WUK0); Cardiolipin synthase (CRLS1, Q9UJA2); Glycerol-3-phosphate acyltransferase

## Genes in the diagram
GPAM

## Metabolites
CDP-DG(15:0/15:0); Coenzyme A; Cytidine monophosphate; Cytidine triphosphate; Dihydroxyacetone phosphate; Glycerol 3-phosphate; Hydrogen Ion; LysoPA(15:0/0:0); NAD; NADH; Oleoyl-CoA; PA(15:0/15:0); PG(16:0/16:0); PGP(15:0/15:0); Phosphate; Pyrophosphate; Tetradecanoyl-CoA ; Water

## References
PMID 16678169, PMID 21173190, PMID 22409430, PMID 16460752, PMID 24549054, PMID 7772607, PMID 14702039, PMID 17974005